# Cardiolipin Biosynthesis CL(i-13:0/19:0/20:0/i-24:0) (SMP0328083)

Organism: Mus musculus
Category: Metabolite Pathway / Metabolic

## Description
Cardiolipin (CL) is an important component of the inner mitochondrial membrane where it constitutes about 20% of the total lipid composition. It is essential for the optimal function of numerous enzymes that are involved in mitochondrial energy metabolism (Wikipedia). Cardiolipin biosynthesis occurs mainly in the mitochondria, but there also exists an alternative synthesis route for CDP-diacylglycerol that takes place in the endoplasmic reticulum. This second route may supplement this pathway. All membrane-localized enzymes are coloured dark green in the image. First, dihydroxyacetone phosphate (or glycerone phosphate) from glycolysis is used by the cytosolic enzyme glycerol-3-phosphate dehydrogenase [NAD(+)] to synthesize sn-glycerol 3-phosphate. Second, the mitochondrial outer membrane enzyme glycerol-3-phosphate acyltransferase esterifies an acyl-group to the sn-1 position of sn-glycerol 3-phosphate to form 1-acyl-sn-glycerol 3-phosphate (lysophosphatidic acid or LPA). Third, the enzyme 1-acyl-sn-glycerol-3-phosphate acyltransferase converts LPA into phosphatidic acid (PA or 1,2-diacyl-sn-glycerol 3-phosphate) by esterifying an acyl-group to the sn-2 position of the glycerol backbone. PA is then transferred to the inner mitochondrial membrane to continue cardiolipin synthesis. Fourth, magnesium-dependent phosphatidate cytidylyltransferase catalyzes the conversion of PA into CDP-diacylglycerol. Fifth, CDP-diacylglycerol--glycerol-3-phosphate 3-phosphatidyltransferase synthesizes phosphatidylglycerophosphate (PGP). Sixth, phosphatidylglycerophosphatase and protein-tyrosine phosphatase dephosphorylates PGP to form phosphatidylglycerol (PG). Last, cardiolipin synthase catalyzes the synthesis of cardiolipin by transferring a phosphatidyl group from a second CDP-diacylglycerol to PG. It requires a divalent metal cation cofactor.

## Proteins
Glycerol-3-phosphate dehydrogenase [NAD(+)], cytoplasmic (Gpd1, P13707); Glycerol-3-phosphate dehydrogenase [NAD(+)], cytoplasmic (Gpd1, Q5DTS5); 1-Acyl-sn-glycerol-3-phosphate acyltransferase epsilon (Agpat5, Q9D1E8); 1-acyl-sn-glycerol-3-phosphate acyltransferase epsilon (Agpat5, Q8CGN6); Phosphatidate cytidylyltransferase 2 (Cds2, Q99L43); Phosphatidate cytidylyltransferase 2 (Cds2, Q6NSU1); CDP-diacylglycerol--glycerol-3-phosphate 3-phosphatidyltransferase, mitochondrial (Pgs1, Q8BHF7); CDP-diacylglycerol--glycerol-3-phosphate 3-phosphatidyltransferase, mitochondrial (Pgs1, Q8R4R7); Phosphatidylglycerophosphatase and protein-tyrosine phosphatase 1 (Ptpmt1, Q66GT5); Phosphatidylglycerophosphatase and protein-tyrosine phosphatase 1 (Ptpmt1, Q9D622); Glycerol-3-phosphate acyltransferase; Cardiolipin synthase

## Genes in the diagram
Gpam, Crls1

## Metabolites
Coenzyme A; Cytidine monophosphate; Cytidine triphosphate; Dihydroxyacetone phosphate; Glycerol 3-phosphate; Hydrogen Ion; Isotridecanoyl-CoA; LysoPA(i-13:0/0:0); NAD; NADH; Nonadecanoyl-CoA; PG(16:0/16:0); Phosphate; Pyrophosphate; Water

## Reactions among these elements
1. Dihydroxyacetone phosphate + NADH => Glycerol 3-phosphate + NAD; enzyme: Glycerol-3-phosphate dehydrogenase [NAD(+)], cytoplasmic (Gpd1)
2. Isotridecanoyl-CoA + Glycerol 3-phosphate => Coenzyme A + LysoPA(i-13:0/0:0); enzyme: Glycerol-3-phosphate acyltransferase

## References
PMID 3027100, PMID 3755721, PMID 3015943, PMID 1721057, PMID 16682971, PMID 16141072